Organism: Neisseria cinerea
Category: Metabolite Pathway / Metabolic
Propagated by homology from SMP0653487

Summary:
The metabolism of 1-Acyl-sn-glycero-3-phosphoethanolamine compounds represents a tightly coordinated sequence of biosynthetic and degradative processes that connect lipid metabolism with central carbon pathways such as glycolysis. The pathway typically begins with the formation of glycerol 3-phosphate, generated through the NADPH-dependent reduction of dihydroxyacetone phosphate (DHAP) by glycerol-3-phosphate dehydrogenase, linking the lipid pathway to glycolytic intermediates. This glycerol 3-phosphate then serves as a foundational scaffold for phospholipid biosynthesis. In the first acylation step, glycerol-3-phosphate acyltransferase transfers an acyl group from a corresponding acyl-CoA (such as lauroyl-, myristoyl-, or palmitoyl-CoA) to the sn-1 position, producing a lysophosphatidic acid (LysoPA) species. A second acyl chain, typically unsaturated, is added at the sn-2 position by 1-acylglycerol-3-phosphate O-acyltransferase, forming a fully acylated phosphatidic acid (PA). This PA is then activated by CDP-diglyceride synthetase using cytidine triphosphate (CTP) to yield CDP-diacylglycerol (CDP-DG), a key intermediate in the biosynthesis of phospholipids. Through the action of phosphatidylserine synthase, L-serine is incorporated to form phosphatidylserine (PS), which is subsequently decarboxylated by phosphatidylserine decarboxylase to produce phosphatidylethanolamine (PE). This PE can then undergo N-acylation of its ethanolamine headgroup, catalyzed by phospholipase A1, which transfers an additional acyl group (often saturated) from an acyl-CoA to form 1-Acyl-sn-glycero-3-phosphoethanolamine (N-acyl-PE). At this point, the N-acyl-PE molecule may function as a membrane-associated signaling or structural lipid. However, it can also be routed back into central metabolism. Glycerophosphoryl diester phosphodiesterase hydrolyzes the compound to yield 1-acyl-sn-glycerol 3-phosphate, ethanolamine, and a proton. The liberated ethanolamine is further catabolized by ethanolamine ammonia-lyase, which converts it into acetaldehyde and ammonia. Acetaldehyde is then oxidized by acetaldehyde dehydrogenase in the presence of NAD⁺ and Coenzyme A to form acetyl-CoA, a core metabolic intermediate that feeds directly into the TCA cycle or glycolysis via the acetyl-CoA.

Pathway: 1-Acyl-sn-glycero-3-phosphoethanolamine (N-C16:0) metabolism (SMP0695653)